Ether lipid metabolism in Helicobacter pylori Aklavik117
Subsystem of 1055531.3 (emmamglass/PATHGENN), a genome-scale metabolic model of Helicobacter pylori Aklavik117. It holds 3 reactions and 2 genes.
The model file names no subsystems; reactions are grouped by the subsystem or pathway that their identifiers have in BiGG, VMH, KEGG or MetaCyc, so a group may be only a fragment of its pathway.
The model names genes by KEGG entries, such as hmr:Hipma_0927. These are probably homologs, not this organism's own genes.

1. R07385 (rxn33140_c), EC 3.1.4.4
   Plasmenylethanolamine + H2O ⇌ Aminoethanol + 2-Acyl-1-(1-alkenyl)-sn-glycero-3-phosphate + H+  (cytosol)
   Genes: hmr:Hipma_0927

2. Plasmanylcholine 2-acylhydrolase (rxn07264_c), EC 3.1.1.4
   1-Radyl-2-acyl-sn-glycero-3-phosphocholine + H2O ⇌ 1-Alkyl-sn-glycero-3-phosphocholine + Carboxylic acid + H+  (cytosol)
   Genes: hpya:HPAKL117_02500

3. Plasmenylethanolamine 2-acylhydrolase (rxn07256_c), EC 3.1.1.4
   H2O + Plasmenylethanolamine ⇌ 1-Alkenylglycerophosphoethanolamine + Carboxylic acid + H+  (cytosol)
   Genes: hpya:HPAKL117_02500

Genes: hmr:Hipma_0927, hpya:HPAKL117_02500